451.12 (emmamglass/PATHGENN): fatty acid beta-oxidation II (peroxisome)
Organism: Legionella micdadei
3 reactions and 5 genes.
The model file names no subsystems; reactions are grouped by the subsystem or pathway that their identifiers have in BiGG, VMH, KEGG or MetaCyc, so a group may be only a fragment of its pathway.
Identifiers like tmc:LMI_1513 are KEGG genes, often of other species, which seem to stand in for this genome's matching genes.

- Myristoyl-CoA + O2 → H2O2 + (2E)-Tetradecenoyl-CoA in the cytosol. Acyl-Coa Oxidase (EC 1.3.3.6), encoded by tmc:LMI_1513 or tmc:LMI_2874 or tmc:LMI_1910.
- Palmitoyl-CoA + O2 → (2E)-Hexadecenoyl-CoA + H2O2 in the cytosol. Acyl-Coa Oxidase (EC 1.3.3.6), encoded by tmc:LMI_1513 or tmc:LMI_2874 or tmc:LMI_1910.
- Hexanoyl-CoA + O2 → (2E)-Hexenoyl-CoA + H2O2 in the cytosol. Acyl-Coa Oxidase (EC 1.3.3.6), encoded by tmc:LMI_1513 or fnu:FN1424 or tmc:LMI_2874 or lpp:lpp0931 or tmc:LMI_1910.